Pathway: Biosynthesis of cofactors - Xylella fastidiosa M12
KEGG pathway xfm01240
Organism: Xylella fastidiosa M12 (Prokaryotes > Bacteria > other Gammaproteobacteria > Xylella)
The steps and any description are KEGG's general ones. This genome's genes are matched to them by orthology.
Class: Pathway map

[Heme biosynthesis, plants and bacteria, glutamate => heme (module M00121, complete in this genome)]
1. L-Glutamate => L-Glutamyl-tRNA(Glu). tRNA(Glu) + L-Glutamate + ATP <=> L-Glutamyl-tRNA(Glu) + Diphosphate + AMP (R05578, EC 6.1.1.17). Catalysed by glutamyl-tRNA synthetase: Xfasm12_2028.
2. L-Glutamyl-tRNA(Glu) => (S)-4-Amino-5-oxopentanoate. L-Glutamyl-tRNA(Glu) + NADPH + H+ <=> (S)-4-Amino-5-oxopentanoate + tRNA(Glu) + NADP+ (R04109, EC 1.2.1.70). Catalysed by glutamyl-tRNA reductase: Xfasm12_2211.
3. (S)-4-Amino-5-oxopentanoate => 5-Aminolevulinate. 5-Aminolevulinate <=> (S)-4-Amino-5-oxopentanoate (R02272, EC 5.4.3.8). Catalysed by glutamate-1-semialdehyde 2,1-aminomutase: Xfasm12_1325.
4. 5-Aminolevulinate => Porphobilinogen. 2 5-Aminolevulinate <=> Porphobilinogen + 2 H2O (R00036, EC 4.2.1.24). Catalysed by porphobilinogen synthase: Xfasm12_1321.
5. Porphobilinogen => Hydroxymethylbilane. 4 Porphobilinogen + H2O <=> Hydroxymethylbilane + 4 Ammonia (R00084, EC 2.5.1.61). Catalysed by hydroxymethylbilane synthase: Xfasm12_1258.
6. Hydroxymethylbilane => Uroporphyrinogen III. Hydroxymethylbilane <=> Uroporphyrinogen III + H2O (R03165, EC 4.2.1.75). Catalysed by uroporphyrinogen-III synthase: Xfasm12_1226.
7. Uroporphyrinogen III => Coproporphyrinogen III. Uroporphyrinogen III <=> Coproporphyrinogen III + 4 CO2 (R03197, EC 4.1.1.37). Catalysed by uroporphyrinogen decarboxylase: Xfasm12_0689.
8. Coproporphyrinogen III => Protoporphyrinogen IX. Coproporphyrinogen III + Oxygen <=> Protoporphyrinogen IX + 2 CO2 + 2 H2O (R03220, EC 1.3.3.3). Catalysed by coproporphyrinogen III oxidase: Xfasm12_0017.
9. Protoporphyrinogen IX => Protoporphyrin. Reaction R03222 or R09489 or R12605. No gene is listed for this step.
10. Protoporphyrin => Heme. Protoporphyrin + Fe2+ <=> Heme + 2 H+ (R00310, EC 4.98.1.1). Catalysed by protoporphyrin/coproporphyrin ferrochelatase: Xfasm12_1736.

[Siroheme biosynthesis, glutamyl-tRNA => siroheme (module M00846, complete in this genome)]
1. L-Glutamyl-tRNA(Glu) => (S)-4-Amino-5-oxopentanoate. Reaction R04109 (Xfasm12_2211), as in step 2 of module M00121.
2. (S)-4-Amino-5-oxopentanoate => 5-Aminolevulinate. Reaction R02272 (Xfasm12_1325), as in step 3 of module M00121.
3. 5-Aminolevulinate => Porphobilinogen. Reaction R00036 (Xfasm12_1321), as in step 4 of module M00121.
4. Porphobilinogen => Hydroxymethylbilane. Reaction R00084 (Xfasm12_1258), as in step 5 of module M00121.
5. Hydroxymethylbilane => Uroporphyrinogen III. Reaction R03165 (Xfasm12_1226), as in step 6 of module M00121.
6. Uroporphyrinogen III => Precorrin 2. 2 S-Adenosyl-L-methionine + Uroporphyrinogen III <=> 2 S-Adenosyl-L-homocysteine + Precorrin 2 (R03194, EC 2.1.1.107). Catalysed by uroporphyrin-III C-methyltransferase / precorrin-2 dehydrogenase / sirohydrochlorin ferrochelatase: Xfasm12_2018; uroporphyrin-III C-methyltransferase: Xfasm12_1227.
7. Precorrin 2 => Sirohydrochlorin. Precorrin 2 + NAD+ <=> Sirohydrochlorin + NADH + H+ (R03947, EC 1.3.1.76). Catalysed by uroporphyrin-III C-methyltransferase / precorrin-2 dehydrogenase / sirohydrochlorin ferrochelatase: Xfasm12_2018.
8. Sirohydrochlorin => Siroheme. Siroheme + 2 H+ <=> Fe2+ + Sirohydrochlorin (R02864, EC 4.99.1.4). Catalysed by uroporphyrin-III C-methyltransferase / precorrin-2 dehydrogenase / sirohydrochlorin ferrochelatase: Xfasm12_2018.

[Tetrahydrofolate biosynthesis, GTP => THF (module M00126, complete in this genome)]
1. GTP => Formamidopyrimidine nucleoside triphosphate. GTP + H2O <=> Formamidopyrimidine nucleoside triphosphate (R00428, EC 3.5.4.16). Catalysed by GTP cyclohydrolase IA: Xfasm12_0990; GTP cyclohydrolase IB: Xfasm12_0929.
2. Formamidopyrimidine nucleoside triphosphate => 2,5-Diaminopyrimidine nucleoside triphosphate. Formamidopyrimidine nucleoside triphosphate + H2O <=> 2,5-Diaminopyrimidine nucleoside triphosphate + Formate (R05046, EC 3.5.4.16). Catalysed by GTP cyclohydrolase IA: Xfasm12_0990; GTP cyclohydrolase IB: Xfasm12_0929.
3. 2,5-Diaminopyrimidine nucleoside triphosphate <=> 2,5-Diamino-6-(5'-triphosphoryl-3',4'-trihydroxy-2'-oxopentyl)-amino-4-oxopyrimidine (R05048, EC 3.5.4.16). Catalysed by GTP cyclohydrolase IA: Xfasm12_0990; GTP cyclohydrolase IB: Xfasm12_0929.
4. 2,5-Diamino-6-(5'-triphosphoryl-3',4'-trihydroxy-2'-oxopentyl)-amino-4-oxopyrimidine => 7,8-Dihydroneopterin 3'-triphosphate. 7,8-Dihydroneopterin 3'-triphosphate + H2O <=> 2,5-Diamino-6-(5'-triphosphoryl-3',4'-trihydroxy-2'-oxopentyl)-amino-4-oxopyrimidine (R04639, EC 3.5.4.16). Catalysed by GTP cyclohydrolase IA: Xfasm12_0990; GTP cyclohydrolase IB: Xfasm12_0929.
5. 7,8-Dihydroneopterin 3'-triphosphate => Dihydroneopterin phosphate. Reaction R04638. No gene is listed for this step.
6. Dihydroneopterin phosphate => 7,8-Dihydroneopterin. Reaction R04621. No gene is listed for this step.
Alternative to steps 5-6: 7,8-Dihydroneopterin 3'-triphosphate => 7,8-Dihydroneopterin. 7,8-Dihydroneopterin 3'-triphosphate + 3 H2O <=> 7,8-Dihydroneopterin + 3 Orthophosphate (R04620, EC 3.1.3.1). Catalysed by alkaline phosphatase: Xfasm12_1655.
7. 7,8-Dihydroneopterin => 6-(Hydroxymethyl)-7,8-dihydropterin. 7,8-Dihydroneopterin <=> Glycolaldehyde + 6-(Hydroxymethyl)-7,8-dihydropterin (R03504, EC 4.1.2.25). Catalysed by 7,8-dihydroneopterin aldolase/epimerase/oxygenase: Xfasm12_1802.
8. 6-(Hydroxymethyl)-7,8-dihydropterin => 6-Hydroxymethyl-7,8-dihydropterin diphosphate. ATP + 6-(Hydroxymethyl)-7,8-dihydropterin <=> AMP + 6-Hydroxymethyl-7,8-dihydropterin diphosphate (R03503, EC 2.7.6.3). Catalysed by 2-amino-4-hydroxy-6-hydroxymethyldihydropteridine diphosphokinase: Xfasm12_0196, Xfasm12_0799.
9. From the product of step 7: 6-(Hydroxymethyl)-7,8-dihydropterin => Dihydropteroate. 6-(Hydroxymethyl)-7,8-dihydropterin + 4-Aminobenzoate <=> Dihydropteroate + H2O (R03066, EC 2.5.1.15). Catalysed by dihydropteroate synthase: Xfasm12_0072.
10. From the product of step 8: 6-Hydroxymethyl-7,8-dihydropterin diphosphate => Dihydropteroate. 6-Hydroxymethyl-7,8-dihydropterin diphosphate + 4-Aminobenzoate <=> Diphosphate + Dihydropteroate (R03067, EC 2.5.1.15). Catalysed by dihydropteroate synthase: Xfasm12_0072.
11. Dihydropteroate => Dihydrofolate. ATP + Dihydropteroate + L-Glutamate <=> ADP + Orthophosphate + Dihydrofolate (R02237, EC 6.3.2.12, 6.3.2.17). Catalysed by dihydrofolate synthase / folylpolyglutamate synthase: Xfasm12_1026.
12. Dihydrofolate <=> Tetrahydrofolate. Tetrahydrofolate + NAD+ <=> Dihydrofolate + NADH + H+ (R00936, EC 1.5.1.3). Catalysed by dihydrofolate reductase: Xfasm12_1503. Alternatively: Tetrahydrofolate + NADP+ <=> Dihydrofolate + NADPH + H+ (R00939, EC 1.5.1.3). Catalysed by dihydrofolate reductase: Xfasm12_1503.

[Pyrimidine ribonucleotide biosynthesis, UMP => UDP/UTP,CDP/CTP (module M00052, complete in this genome)]
1. UMP <=> UDP. ATP + UMP <=> ADP + UDP (R00158, EC 2.7.4.22). Catalysed by uridylate kinase: Xfasm12_0368.
2. UDP <=> UTP. ATP + UDP <=> ADP + UTP (R00156, EC 2.7.4.6). Catalysed by nucleoside-diphosphate kinase: Xfasm12_1781.
3. UTP => CTP. ATP + UTP + Ammonia <=> ADP + Orthophosphate + CTP (R00571, EC 6.3.4.2). Catalysed by CTP synthase: Xfasm12_0614. Alternatively: ATP + UTP + L-Glutamine + H2O <=> ADP + Orthophosphate + CTP + L-Glutamate (R00573, EC 6.3.4.2). Catalysed by CTP synthase: Xfasm12_0614.
4. CTP <=> CDP. ATP + CDP <=> ADP + CTP (R00570, EC 2.7.4.6). Catalysed by nucleoside-diphosphate kinase: Xfasm12_1781.

[NAD biosynthesis, aspartate => quinolinate => NAD (module M00115, complete in this genome)]
1. L-Aspartate => Iminoaspartate. L-Aspartate + Oxygen <=> Iminoaspartate + Hydrogen peroxide (R00481, EC 1.4.3.16). Catalysed by L-aspartate oxidase: Xfasm12_1044.
2. Iminoaspartate => Quinolinate. Quinolinate + 2 H2O + Orthophosphate <=> Iminoaspartate + Glycerone phosphate (R04292, EC 2.5.1.72). Catalysed by quinolinate synthase: Xfasm12_1045.
3. Quinolinate => Nicotinate D-ribonucleotide. Nicotinate D-ribonucleotide + Diphosphate + CO2 <=> Quinolinate + 5-Phospho-alpha-D-ribose 1-diphosphate (R03348, EC 2.4.2.19). Catalysed by nicotinate-nucleotide pyrophosphorylase (carboxylating): Xfasm12_1043.
4. Nicotinate D-ribonucleotide => Deamino-NAD+. ATP + Nicotinate D-ribonucleotide <=> Diphosphate + Deamino-NAD+ (R03005, EC 2.7.7.18). Catalysed by nicotinate-nucleotide adenylyltransferase: Xfasm12_1379.
5. Deamino-NAD+ => NAD+. ATP + Deamino-NAD+ + L-Glutamine + H2O <=> AMP + Diphosphate + NAD+ + L-Glutamate (R00257, EC 6.3.5.1). Catalysed by NAD+ synthase (glutamine-hydrolysing): Xfasm12_1011.

[Coenzyme A biosynthesis, pantothenate => CoA (module M00120, complete in this genome)]
1. Pantothenate => D-4'-Phosphopantothenate. ATP + Pantothenate <=> ADP + D-4'-Phosphopantothenate (R03018, EC 2.7.1.33). Catalysed by type III pantothenate kinase: Xfasm12_1230.
2. D-4'-Phosphopantothenate => (R)-4'-Phosphopantothenoyl-L-cysteine. CTP + D-4'-Phosphopantothenate + L-Cysteine <=> CMP + Diphosphate + (R)-4'-Phosphopantothenoyl-L-cysteine (R04231, EC 6.3.2.5). Catalysed by phosphopantothenoylcysteine decarboxylase / phosphopantothenate---cysteine ligase: Xfasm12_0126.
3. (R)-4'-Phosphopantothenoyl-L-cysteine => Pantetheine 4'-phosphate. (R)-4'-Phosphopantothenoyl-L-cysteine <=> Pantetheine 4'-phosphate + CO2 (R03269, EC 4.1.1.36). Catalysed by phosphopantothenoylcysteine decarboxylase / phosphopantothenate---cysteine ligase: Xfasm12_0126.
4. Pantetheine 4'-phosphate => Dephospho-CoA. ATP + Pantetheine 4'-phosphate <=> Diphosphate + Dephospho-CoA (R03035, EC 2.7.7.3). Catalysed by pantetheine-phosphate adenylyltransferase: Xfasm12_0298.
5. Dephospho-CoA => CoA. ATP + Dephospho-CoA <=> ADP + CoA (R00130, EC 2.7.1.24). Catalysed by dephospho-CoA kinase: Xfasm12_2106.

[Biotin biosynthesis, pimeloyl-ACP/CoA => biotin (module M00123, complete in this genome)]
1. Pimeloyl-[acyl-carrier protein] => 8-Amino-7-oxononanoate. Pimeloyl-[acyl-carrier protein] + L-Alanine <=> 8-Amino-7-oxononanoate + Acyl-carrier protein + CO2 (R10124, EC 2.3.1.47). Catalysed by 8-amino-7-oxononanoate synthase: Xfasm12_0710.
2. New starting compound: Pimeloyl-CoA => 8-Amino-7-oxononanoate. Pimeloyl-CoA + L-Alanine <=> 8-Amino-7-oxononanoate + CoA + CO2 (R03210, EC 2.3.1.47). Catalysed by 8-amino-7-oxononanoate synthase: Xfasm12_0710.
3. 8-Amino-7-oxononanoate => 7,8-Diaminononanoate. S-Adenosyl-L-methionine + 8-Amino-7-oxononanoate <=> S-Adenosyl-4-methylthio-2-oxobutanoate + 7,8-Diaminononanoate (R03231, EC 2.6.1.62). Catalysed by adenosylmethionine---8-amino-7-oxononanoate aminotransferase: Xfasm12_0161.
4. 7,8-Diaminononanoate => Dethiobiotin. ATP + 7,8-Diaminononanoate + CO2 <=> ADP + Orthophosphate + Dethiobiotin (R03182, EC 6.3.3.3). Catalysed by dethiobiotin synthetase: Xfasm12_1637.
5. Dethiobiotin => Biotin. Dethiobiotin + Sulfur donor + 2 S-Adenosyl-L-methionine + 2 e- + 2 H+ <=> Biotin + 2 L-Methionine + 2 5'-Deoxyadenosine (R01078, EC 2.8.1.6). Catalysed by biotin synthase: Xfasm12_0050.

[Adenine ribonucleotide biosynthesis, IMP => ADP,ATP (module M00049, complete in this genome)]
1. IMP => N6-(1,2-Dicarboxyethyl)-AMP. GTP + IMP + L-Aspartate <=> GDP + Orthophosphate + N6-(1,2-Dicarboxyethyl)-AMP (R01135, EC 6.3.4.4). Catalysed by adenylosuccinate synthase: Xfasm12_1784.
2. N6-(1,2-Dicarboxyethyl)-AMP => AMP. N6-(1,2-Dicarboxyethyl)-AMP <=> Fumarate + AMP (R01083, EC 4.3.2.2). Catalysed by adenylosuccinate lyase: Xfasm12_0892.
3. AMP => ADP. ATP + AMP <=> 2 ADP (R00127, EC 2.7.4.3). Catalysed by adenylate kinase: Xfasm12_0240.
4. ADP => ATP. ATP + NDP <=> ADP + Nucleoside triphosphate (R00331, EC 2.7.4.6). Catalysed by nucleoside-diphosphate kinase: Xfasm12_1781.

[Lipoic acid biosynthesis, plants and bacteria, octanoyl-ACP => dihydrolipoyl-E2/H (module M00881, complete in this genome)]
1. Octanoyl-[acp] => [Lipoyl-carrier protein E2]-N6-octanoyl-L-lysine. Octanoyl-[acp] + Lipoyl-carrier protein E2 <=> [Lipoyl-carrier protein E2]-N6-octanoyl-L-lysine + Acyl-carrier protein (R12427, EC 2.3.1.181). Catalysed by lipoyl(octanoyl) transferase: Xfasm12_0600.
2. [Lipoyl-carrier protein E2]-N6-octanoyl-L-lysine => Enzyme N6-(dihydrolipoyl)lysine. [Lipoyl-carrier protein E2]-N6-octanoyl-L-lysine + [Fe-S] cluster scaffold protein carrying a [4Fe-4S]2+ cluster + 2 S-Adenosyl-L-methionine + 2 Reduced [2Fe-2S] ferredoxin + 8 H+ <=> Enzyme N6-(dihydrolipoyl)lysine + [Fe-S] cluster scaffold protein + 2 Hydrogen sulfide + 4 Fe2+ + 2 L-Methionine + 2 5'-Deoxyadenosine + 2 Oxidized [2Fe-2S] ferredoxin (R12423, EC 2.8.1.8). Catalysed by lipoyl synthase: Xfasm12_0599.
3. From the substrate of step 1: Octanoyl-[acp] => [Glycine cleavage system H]-N6-octanoyl-L-lysine. Octanoyl-[acp] + Glycine cleavage system H <=> [Glycine cleavage system H]-N6-octanoyl-L-lysine + Acyl-carrier protein (R12428, EC 2.3.1.181). Catalysed by lipoyl(octanoyl) transferase: Xfasm12_0600.
4. [Glycine cleavage system H]-N6-octanoyl-L-lysine => Dihydrolipoylprotein. [Glycine cleavage system H]-N6-octanoyl-L-lysine + [Fe-S] cluster scaffold protein carrying a [4Fe-4S]2+ cluster + 2 S-Adenosyl-L-methionine + 2 Reduced [2Fe-2S] ferredoxin + 8 H+ <=> Dihydrolipoylprotein + [Fe-S] cluster scaffold protein + 2 Hydrogen sulfide + 4 Fe2+ + 2 L-Methionine + 2 5'-Deoxyadenosine + 2 Oxidized [2Fe-2S] ferredoxin (R12424, EC 2.8.1.8). Catalysed by lipoyl synthase: Xfasm12_0599.

[Glutathione biosynthesis, glutamate => glutathione (module M00118, complete in this genome)]
1. L-Glutamate => gamma-L-Glutamyl-L-cysteine. ATP + L-Glutamate + L-Cysteine <=> ADP + Orthophosphate + gamma-L-Glutamyl-L-cysteine (R00894, EC 6.3.2.2). Catalysed by glutamate---cysteine ligase: Xfasm12_0775.
2. gamma-L-Glutamyl-L-cysteine => Glutathione. ATP + gamma-L-Glutamyl-L-cysteine + Glycine <=> ADP + Orthophosphate + Glutathione (R00497, EC 6.3.2.3). Catalysed by glutathione synthase: Xfasm12_1016.

[Riboflavin biosynthesis, plants and bacteria, GTP => riboflavin/FMN/FAD (module M00125, partly present)]
1. GTP => 2,5-Diamino-6-(5-phospho-D-ribosylamino)pyrimidin-4(3H)-one. GTP + 4 H2O <=> Formate + 2,5-Diamino-6-(5-phospho-D-ribosylamino)pyrimidin-4(3H)-one + 2 Orthophosphate (R00425, EC 3.5.4.25). Catalysed by GTP cyclohydrolase II: Xfasm12_0983; 3,4-dihydroxy 2-butanone 4-phosphate synthase / GTP cyclohydrolase II: Xfasm12_1906.
2. 2,5-Diamino-6-(5-phospho-D-ribosylamino)pyrimidin-4(3H)-one => 5-Amino-6-(5'-phosphoribosylamino)uracil. 2,5-Diamino-6-(5-phospho-D-ribosylamino)pyrimidin-4(3H)-one + H2O <=> 5-Amino-6-(5'-phosphoribosylamino)uracil + Ammonia (R03459, EC 3.5.4.26). Catalysed by diaminohydroxyphosphoribosylaminopyrimidine deaminase / 5-amino-6-(5-phosphoribosylamino)uracil reductase: Xfasm12_1908.
3. 5-Amino-6-(5'-phosphoribosylamino)uracil => 5-Amino-6-(5'-phospho-D-ribitylamino)uracil. 5-Amino-6-(5'-phospho-D-ribitylamino)uracil + NADP+ <=> 5-Amino-6-(5'-phosphoribosylamino)uracil + NADPH + H+ (R03458, EC 1.1.1.193). Catalysed by diaminohydroxyphosphoribosylaminopyrimidine deaminase / 5-amino-6-(5-phosphoribosylamino)uracil reductase: Xfasm12_1908.
4. 5-Amino-6-(5'-phospho-D-ribitylamino)uracil => 5-Amino-6-(1-D-ribitylamino)uracil. Reaction R07280. No gene is listed for this step.
5. New starting compound: D-Ribulose 5-phosphate => L-3,4-Dihydroxybutan-2-one 4-phosphate. D-Ribulose 5-phosphate <=> L-3,4-Dihydroxybutan-2-one 4-phosphate + Formate (R07281, EC 4.1.99.12). Catalysed by 3,4-dihydroxy 2-butanone 4-phosphate synthase / GTP cyclohydrolase II: Xfasm12_1906.
6. 5-Amino-6-(1-D-ribitylamino)uracil + L-3,4-Dihydroxybutan-2-one 4-phosphate => 6,7-Dimethyl-8-(D-ribityl)lumazine. 5-Amino-6-(1-D-ribitylamino)uracil + L-3,4-Dihydroxybutan-2-one 4-phosphate <=> 6,7-Dimethyl-8-(D-ribityl)lumazine + 2 H2O + Orthophosphate (R04457, EC 2.5.1.78). Catalysed by 6,7-dimethyl-8-ribityllumazine synthase: Xfasm12_1905.
7. 6,7-Dimethyl-8-(D-ribityl)lumazine => Riboflavin. 2 6,7-Dimethyl-8-(D-ribityl)lumazine <=> Riboflavin + 5-Amino-6-(1-D-ribitylamino)uracil (R00066, EC 2.5.1.9). Catalysed by riboflavin synthase: Xfasm12_1907.
8. Riboflavin => FMN. ATP + Riboflavin <=> ADP + FMN (R00549, EC 2.7.1.26). Catalysed by riboflavin kinase / FMN adenylyltransferase: Xfasm12_1579.
9. FMN => FAD. ATP + FMN <=> Diphosphate + FAD (R00161, EC 2.7.7.2). Catalysed by riboflavin kinase / FMN adenylyltransferase: Xfasm12_1579.

[Pimeloyl-ACP biosynthesis, BioC-BioH pathway, malonyl-ACP => pimeloyl-ACP (module M00572, partly present)]
1. Malonyl-[acyl-carrier protein] => Malonyl-[acp] methyl ester. S-Adenosyl-L-methionine + Malonyl-[acyl-carrier protein] <=> S-Adenosyl-L-homocysteine + Malonyl-[acp] methyl ester (R09543, EC 2.1.1.197). Catalysed by malonyl-CoA O-methyltransferase: Xfasm12_0926.
2. Malonyl-[acp] methyl ester => 3-Ketoglutaryl-[acp] methyl ester. Malonyl-[acp] methyl ester + Malonyl-[acyl-carrier protein] <=> 3-Ketoglutaryl-[acp] methyl ester + CO2 + Acyl-carrier protein (R10115, EC 2.3.1.179, 2.3.1.41). Catalysed by 3-oxoacyl-[acyl-carrier-protein] synthase I: Xfasm12_1245; 3-oxoacyl-[acyl-carrier-protein] synthase II: Xfasm12_1643.
3. 3-Ketoglutaryl-[acp] methyl ester => 3-Hydroxyglutaryl-[acp] methyl ester. 3-Ketoglutaryl-[acp] methyl ester + NADPH + H+ <=> 3-Hydroxyglutaryl-[acp] methyl ester + NADP+ (R10116, EC 1.1.1.100). Catalysed by 3-oxoacyl-[acyl-carrier protein] reductase: Xfasm12_0146, Xfasm12_1645.
4. 3-Hydroxyglutaryl-[acp] methyl ester => Enoylglutaryl-[acp] methyl ester. 3-Hydroxyglutaryl-[acp] methyl ester <=> Enoylglutaryl-[acp] methyl ester + H2O (R10117, EC 4.2.1.59). Catalysed by 3-hydroxyacyl-[acyl-carrier-protein] dehydratase: Xfasm12_0355, Xfasm12_2068.
5. Enoylglutaryl-[acp] methyl ester => Glutaryl-[acp] methyl ester. Reaction R10118. No gene is listed for this step.
6. Glutaryl-[acp] methyl ester => 3-Ketopimeloyl-[acp] methyl ester. Glutaryl-[acp] methyl ester + Malonyl-[acyl-carrier protein] <=> 3-Ketopimeloyl-[acp] methyl ester + CO2 + Acyl-carrier protein (R10119, EC 2.3.1.179, 2.3.1.41). Catalysed by 3-oxoacyl-[acyl-carrier-protein] synthase I: Xfasm12_1245; 3-oxoacyl-[acyl-carrier-protein] synthase II: Xfasm12_1643.
7. 3-Ketopimeloyl-[acp] methyl ester => 3-Hydroxypimeloyl-[acp] methyl ester. 3-Ketopimeloyl-[acp] methyl ester + NADPH + H+ <=> 3-Hydroxypimeloyl-[acp] methyl ester + NADP+ (R10120, EC 1.1.1.100). Catalysed by 3-oxoacyl-[acyl-carrier protein] reductase: Xfasm12_0146, Xfasm12_1645.
8. 3-Hydroxypimeloyl-[acp] methyl ester => Enoylpimeloyl-[acp] methyl ester. 3-Hydroxypimeloyl-[acp] methyl ester <=> Enoylpimeloyl-[acp] methyl ester + H2O (R10121, EC 4.2.1.59). Catalysed by 3-hydroxyacyl-[acyl-carrier-protein] dehydratase: Xfasm12_0355, Xfasm12_2068.
9. Enoylpimeloyl-[acp] methyl ester => Pimeloyl-[acyl-carrier protein] methyl ester. Reaction R10122. No gene is listed for this step.
10. Pimeloyl-[acyl-carrier protein] methyl ester => Pimeloyl-[acyl-carrier protein]. Pimeloyl-[acyl-carrier protein] methyl ester + H2O <=> Pimeloyl-[acyl-carrier protein] + Methanol (R09725, EC 3.1.1.85). Catalysed by pimeloyl-[acyl-carrier protein] methyl ester esterase: Xfasm12_0709.

[Ubiquinone biosynthesis, prokaryotes, chorismate (+ polyprenyl-PP) => ubiquinol (module M00117, partly present)]
1. Chorismate <=> 4-Hydroxybenzoate. 4-Hydroxybenzoate + Pyruvate <=> Chorismate (R01302, EC 4.1.3.40). Catalysed by chorismate lyase / 3-hydroxybenzoate synthase: Xfasm12_2072.
2. 4-Hydroxybenzoate + all-trans-Polyprenyl diphosphate => 4-Hydroxy-3-polyprenylbenzoate. all-trans-Polyprenyl diphosphate + 4-Hydroxybenzoate <=> 4-Hydroxy-3-polyprenylbenzoate + Diphosphate (R05000, EC 2.5.1.39). Catalysed by 4-hydroxybenzoate polyprenyltransferase: Xfasm12_0053.
3. 4-Hydroxy-3-polyprenylbenzoate => 2-Polyprenylphenol. Reaction R04985. No gene is listed for this step.
4. 2-Polyprenylphenol => 2-Polyprenyl-6-hydroxyphenol. Reaction R08768. No gene is listed for this step.
5. 2-Polyprenyl-6-hydroxyphenol => 2-Polyprenyl-6-methoxyphenol. 2-Polyprenyl-6-hydroxyphenol + S-Adenosyl-L-methionine <=> 2-Polyprenyl-6-methoxyphenol + S-Adenosyl-L-homocysteine (R08769, EC 2.1.1.222). Catalysed by 2-polyprenyl-6-hydroxyphenyl methylase / 3-demethylubiquinone-9 3-methyltransferase: Xfasm12_1631.
6. 2-Polyprenyl-6-methoxyphenol => 2-Methoxy-6-all-trans-polyprenyl-1,4-benzoquinol. 2-Polyprenyl-6-methoxyphenol + Oxygen <=> 2-Methoxy-6-all-trans-polyprenyl-1,4-benzoquinol + H2O (R12658, EC 1.14.13.-). Catalysed by 2-octaprenyl-6-methoxyphenol hydroxylase: Xfasm12_2014.
7. 2-Methoxy-6-all-trans-polyprenyl-1,4-benzoquinol => 5-Methoxy-2-methyl-3-(all-trans-polyprenyl)benzene-1,4-diol. S-Adenosyl-L-methionine + 2-Methoxy-6-all-trans-polyprenyl-1,4-benzoquinol <=> S-Adenosyl-L-homocysteine + 5-Methoxy-2-methyl-3-(all-trans-polyprenyl)benzene-1,4-diol (R09737, EC 2.1.1.201). Catalysed by demethylmenaquinone methyltransferase / 2-methoxy-6-polyprenyl-1,4-benzoquinol methylase: Xfasm12_0829.
8. 5-Methoxy-2-methyl-3-(all-trans-polyprenyl)benzene-1,4-diol => 3-Demethylubiquinol. 5-Methoxy-2-methyl-3-(all-trans-polyprenyl)benzene-1,4-diol + Reduced acceptor + Oxygen <=> 3-Demethylubiquinol + Acceptor + H2O (R12067, EC 1.14.99.60). Catalysed by 3-demethoxyubiquinol 3-hydroxylase: Xfasm12_2015; 3-demethoxyubiquinol 3-hydroxylase: Xfasm12_0877.
9. 3-Demethylubiquinol => Ubiquinol. S-Adenosyl-L-methionine + 3-Demethylubiquinol <=> S-Adenosyl-L-homocysteine + Ubiquinol (R12657, EC 2.1.1.64). Catalysed by 2-polyprenyl-6-hydroxyphenyl methylase / 3-demethylubiquinone-9 3-methyltransferase: Xfasm12_1631.

[De novo pyrimidine biosynthesis, glutamine (+ PRPP) => UMP (module M00051, partly present)]
1. L-Glutamine => Carbamoyl phosphate. 2 ATP + L-Glutamine + HCO3- + H2O <=> 2 ADP + Orthophosphate + L-Glutamate + Carbamoyl phosphate (R00575, EC 6.3.5.5). Catalysed by carbamoyl-phosphate synthase large subunit: Xfasm12_0452; carbamoyl-phosphate synthase small subunit: Xfasm12_0451.
2. Carbamoyl phosphate => N-Carbamoyl-L-aspartate. Carbamoyl phosphate + L-Aspartate <=> Orthophosphate + N-Carbamoyl-L-aspartate (R01397, EC 2.1.3.2). Catalysed by aspartate carbamoyltransferase catalytic subunit: Xfasm12_1426.
3. N-Carbamoyl-L-aspartate => (S)-Dihydroorotate. (S)-Dihydroorotate + H2O <=> N-Carbamoyl-L-aspartate (R01993, EC 3.5.2.3). Catalysed by dihydroorotase: Xfasm12_0305.
4. (S)-Dihydroorotate => Orotate. (S)-Dihydroorotate + Quinone <=> Orotate + Hydroquinone (R01868, EC 1.3.5.2). Catalysed by dihydroorotate dehydrogenase: Xfasm12_2143.
5. Orotate + 5-Phospho-alpha-D-ribose 1-diphosphate => Orotidine 5'-phosphate. Orotidine 5'-phosphate + Diphosphate <=> Orotate + 5-Phospho-alpha-D-ribose 1-diphosphate (R01870, EC 2.4.2.10). Catalysed by orotate phosphoribosyltransferase: Xfasm12_0130.
6. Orotidine 5'-phosphate => UMP. Orotidine 5'-phosphate <=> UMP + CO2 (R00965, EC 4.1.1.23). Catalysed by orotidine-5'-phosphate decarboxylase: Xfasm12_0029.

[Thiamine biosynthesis, prokaryotes, AIR (+ DXP/tyrosine) => TMP/TPP (module M00127, partly present)]
1. Sulfur-carrier protein => Adenylyl-[sulfur-carrier protein]. Reaction R07459. No gene is listed for this step.
2. Adenylyl-[sulfur-carrier protein] => Thiocarboxy-[sulfur-carrier protein]. Reaction R07461. No gene is listed for this step.
3. New starting compound: L-Tyrosine => Iminoglycine. Reaction R10246. No gene is listed for this step.
4. 1-Deoxy-D-xylulose 5-phosphate + Iminoglycine + Thiocarboxy-[sulfur-carrier protein] => 2-[(2R,5Z)-2-Carboxy-4-methylthiazol-5(2H)-ylidene]ethyl phosphate. 1-Deoxy-D-xylulose 5-phosphate + Iminoglycine + Thiocarboxy-[sulfur-carrier protein] <=> 2-[(2R,5Z)-2-Carboxy-4-methylthiazol-5(2H)-ylidene]ethyl phosphate + Sulfur-carrier protein + 2 H2O (R10247, EC 2.8.1.10). Catalysed by thiazole synthase: Xfasm12_2061.
5. 2-[(2R,5Z)-2-Carboxy-4-methylthiazol-5(2H)-ylidene]ethyl phosphate => 2-(2-Carboxy-4-methylthiazol-5-yl)ethyl phosphate. Reaction R09977. No gene is listed for this step.
6. New starting compound: Aminoimidazole ribotide => 4-Amino-2-methyl-5-(phosphooxymethyl)pyrimidine. Aminoimidazole ribotide + S-Adenosyl-L-methionine <=> 4-Amino-2-methyl-5-(phosphooxymethyl)pyrimidine + 5'-Deoxyadenosine + L-Methionine + Formate + CO (R03472, EC 4.1.99.17). Catalysed by phosphomethylpyrimidine synthase: Xfasm12_1077.
7. 4-Amino-2-methyl-5-(phosphooxymethyl)pyrimidine => 4-Amino-5-hydroxymethyl-2-methylpyrimidine diphosphate. ATP + 4-Amino-2-methyl-5-(phosphooxymethyl)pyrimidine <=> ADP + 4-Amino-5-hydroxymethyl-2-methylpyrimidine diphosphate (R04509, EC 2.7.4.7). Catalysed by hydroxymethylpyrimidine/phosphomethylpyrimidine kinase: Xfasm12_1688.
8. 4-Amino-5-hydroxymethyl-2-methylpyrimidine diphosphate + 2-(2-Carboxy-4-methylthiazol-5-yl)ethyl phosphate => Thiamin monophosphate. 4-Amino-5-hydroxymethyl-2-methylpyrimidine diphosphate + 2-(2-Carboxy-4-methylthiazol-5-yl)ethyl phosphate <=> Thiamin monophosphate + Diphosphate + CO2 (R10712, EC 2.5.1.3). Catalysed by thiamine-phosphate pyrophosphorylase: Xfasm12_1852.
9. Thiamin monophosphate => Thiamin diphosphate. ATP + Thiamin monophosphate <=> ADP + Thiamin diphosphate (R00617, EC 2.7.4.16). Catalysed by thiamine-monophosphate kinase: Xfasm12_1903.

[Pyridoxal phosphate biosynthesis, erythrose-4P => pyridoxal-P (module M00124, partly present)]
1. D-Erythrose 4-phosphate <=> 4-Phospho-D-erythronate. Reaction R01825. No gene is listed for this step.
2. 4-Phospho-D-erythronate <=> 2-Oxo-3-hydroxy-4-phosphobutanoate. Reaction R04210. No gene is listed for this step.
3. 2-Oxo-3-hydroxy-4-phosphobutanoate <=> O-Phospho-4-hydroxy-L-threonine. O-Phospho-4-hydroxy-L-threonine + 2-Oxoglutarate <=> 2-Oxo-3-hydroxy-4-phosphobutanoate + L-Glutamate (R05085, EC 2.6.1.52). Catalysed by phosphoserine aminotransferase: Xfasm12_1498.
4. O-Phospho-4-hydroxy-L-threonine => 2-Amino-3-oxo-4-phosphonooxybutyrate. O-Phospho-4-hydroxy-L-threonine + NAD+ <=> 2-Amino-3-oxo-4-phosphonooxybutyrate + NADH + H+ (R05681, EC 1.1.1.262). Catalysed by 4-hydroxythreonine-4-phosphate dehydrogenase: Xfasm12_2010.
5. 2-Amino-3-oxo-4-phosphonooxybutyrate => 3-Amino-2-oxopropyl phosphate. 2-Amino-3-oxo-4-phosphonooxybutyrate <=> 3-Amino-2-oxopropyl phosphate + CO2 (R07406, EC 1.1.1.262). Catalysed by 4-hydroxythreonine-4-phosphate dehydrogenase: Xfasm12_2010.
6. 3-Amino-2-oxopropyl phosphate => Pyridoxine phosphate. 3-Amino-2-oxopropyl phosphate + 1-Deoxy-D-xylulose 5-phosphate <=> Pyridoxine phosphate + Orthophosphate + 2 H2O (R05838, EC 2.6.99.2). Catalysed by pyridoxine 5-phosphate synthase: Xfasm12_0046.
7. Pyridoxine phosphate => Pyridoxal phosphate. Pyridoxine phosphate + Oxygen <=> Hydrogen peroxide + Pyridoxal phosphate (R00278, EC 1.4.3.5). Catalysed by pyridoxamine 5'-phosphate oxidase: Xfasm12_0693.

[Pantothenate biosynthesis, valine/L-aspartate => pantothenate (module M00119, partly present)]
1. L-Valine <=> 3-Methyl-2-oxobutanoic acid. L-Valine + 2-Oxoglutarate <=> 3-Methyl-2-oxobutanoic acid + L-Glutamate (R01214, EC 2.6.1.42). Catalysed by branched-chain amino acid aminotransferase: Xfasm12_0975.
2. 3-Methyl-2-oxobutanoic acid => 2-Dehydropantoate. 5,10-Methylenetetrahydrofolate + 3-Methyl-2-oxobutanoic acid + H2O <=> Tetrahydrofolate + 2-Dehydropantoate (R01226, EC 2.1.2.11). Catalysed by 3-methyl-2-oxobutanoate hydroxymethyltransferase: Xfasm12_0197.
3. 2-Dehydropantoate => (R)-Pantoate. Reaction R02472. No gene is listed for this step.
4. New starting compound: L-Aspartate => beta-Alanine. L-Aspartate <=> beta-Alanine + CO2 (R00489, EC 4.1.1.11). Catalysed by aspartate 1-decarboxylase: Xfasm12_0199.
5. (R)-Pantoate + beta-Alanine => Pantothenate. ATP + (R)-Pantoate + beta-Alanine <=> AMP + Diphosphate + Pantothenate (R02473, EC 6.3.2.1). Catalysed by pantoate--beta-alanine ligase: Xfasm12_0198.

[C1-unit interconversion, prokaryotes (module M00140, partly present)]
1. Tetrahydrofolate => 5,10-Methylenetetrahydrofolate. 5,10-Methylenetetrahydrofolate + Glycine + H2O <=> Tetrahydrofolate + L-Serine (R00945, EC 2.1.2.1). Catalysed by glycine hydroxymethyltransferase: Xfasm12_1912.
2. 5,10-Methylenetetrahydrofolate <=> 5,10-Methenyltetrahydrofolate. 5,10-Methylenetetrahydrofolate + NADP+ <=> 5,10-Methenyltetrahydrofolate + NADPH (R01220, EC 1.5.1.5). Catalysed by methylenetetrahydrofolate dehydrogenase (NADP+) / methenyltetrahydrofolate cyclohydrolase: Xfasm12_1590.
3. 5,10-Methenyltetrahydrofolate <=> 10-Formyltetrahydrofolate. 5,10-Methenyltetrahydrofolate + H2O <=> 10-Formyltetrahydrofolate + H+ (R01655, EC 3.5.4.9). Catalysed by methylenetetrahydrofolate dehydrogenase (NADP+) / methenyltetrahydrofolate cyclohydrolase: Xfasm12_1590.
4. 10-Formyltetrahydrofolate => Tetrahydrofolate. Reaction R00943. No gene is listed for this step.

[Further reactions]
Demethylmenaquinol => Menaquinol. Demethylmenaquinol + S-Adenosyl-L-methionine <=> Menaquinol + S-Adenosyl-L-homocysteine (R09736, EC 2.1.1.163). Catalysed by demethylmenaquinone methyltransferase / 2-methoxy-6-polyprenyl-1,4-benzoquinol methylase: Xfasm12_0829.
Coproporphyrin III => Fe-coproporphyrin III. Fe-coproporphyrin III + 2 H+ <=> Coproporphyrin III + Fe2+ (R11329, EC 4.99.1.9). Catalysed by protoporphyrin/coproporphyrin ferrochelatase: Xfasm12_1736.
D-Glucose 1-phosphate => UDP-glucose. UTP + D-Glucose 1-phosphate <=> Diphosphate + UDP-glucose (R00289, EC 2.7.7.9). Catalysed by UTP--glucose-1-phosphate uridylyltransferase: Xfasm12_1591.
UDP-glucose => UDP-glucuronate. UDP-glucose + H2O + 2 NAD+ <=> UDP-glucuronate + 2 NADH + 2 H+ (R00286, EC 1.1.1.22). Catalysed by UDPglucose 6-dehydrogenase: Xfasm12_1276.
L-Gulonate => L-Gulono-1,4-lactone. L-Gulono-1,4-lactone + H2O <=> L-Gulonate (R02933, EC 3.1.1.17). Catalysed by gluconolactonase: Xfasm12_0622.
Thiamin monophosphate => Thiamine. Thiamin monophosphate + H2O <=> Thiamine + Orthophosphate (R02135, EC 3.1.3.1). Catalysed by alkaline phosphatase: Xfasm12_1655.
8-Amino-7-(carboxyamino)nonanoate => Dethiobiotin. 8-Amino-7-(carboxyamino)nonanoate + ATP <=> Dethiobiotin + ADP + Orthophosphate (R12934, EC 6.3.3.3). Catalysed by dethiobiotin synthetase: Xfasm12_1637.
Phylloquinone => Phylloquinol. Phylloquinone + NADH + H+ <=> Phylloquinol + NAD+ (R03816, EC 1.6.5.2). Catalysed by NAD(P)H dehydrogenase (quinone): Xfasm12_0439, Xfasm12_0476; NAD(P)H dehydrogenase (quinone): Xfasm12_0209.
Heme => Heme O. Heme + H2O + trans,trans-Farnesyl diphosphate <=> Heme O + Diphosphate (R07411, EC 2.5.1.141). Catalysed by heme o synthase: Xfasm12_0713.
Heme O => Heme A. Heme O + H2O + 2 Acceptor <=> Heme A + 2 Reduced acceptor (R07412, EC 1.17.99.9). Catalysed by heme a synthase: Xfasm12_0712.
GTP => 7,8-Dihydroneopterin 3'-triphosphate. GTP + H2O <=> 7,8-Dihydroneopterin 3'-triphosphate + Formate (R00424, EC 3.5.4.16). Catalysed by GTP cyclohydrolase IA: Xfasm12_0990; GTP cyclohydrolase IB: Xfasm12_0929.
7,8-Dihydroneopterin 3'-triphosphate => 6-Pyruvoyltetrahydropterin. 7,8-Dihydroneopterin 3'-triphosphate <=> 6-Pyruvoyltetrahydropterin + Triphosphate (R04286, EC 4.2.3.12). Catalysed by 6-pyruvoyltetrahydropterin/6-carboxytetrahydropterin synthase: Xfasm12_0164.
4-Methyl-5-(2-phosphooxyethyl)thiazole + 4-Amino-5-hydroxymethyl-2-methylpyrimidine diphosphate => Thiamin monophosphate. 4-Amino-5-hydroxymethyl-2-methylpyrimidine diphosphate + 4-Methyl-5-(2-phosphooxyethyl)thiazole <=> Diphosphate + Thiamin monophosphate (R03223, EC 2.5.1.3). Catalysed by thiamine-phosphate pyrophosphorylase: Xfasm12_1852.
Menaquinone => Menaquinol. Menaquinone + H+ + NADH <=> Menaquinol + NAD+ (R02964, EC 1.6.5.2). Catalysed by NAD(P)H dehydrogenase (quinone): Xfasm12_0439, Xfasm12_0476; NAD(P)H dehydrogenase (quinone): Xfasm12_0209.
NAD+ => NADP+. ATP + NAD+ <=> ADP + NADP+ (R00104, EC 2.7.1.23). Catalysed by NAD+ kinase: Xfasm12_0935.
Dihydrofolate <=> Folate. Dihydrofolate + NAD+ <=> Folate + NADH + H+ (R02235, EC 1.5.1.3). Catalysed by dihydrofolate reductase: Xfasm12_1503.
Folate => Tetrahydrofolate. Tetrahydrofolate + 2 NAD+ <=> Folate + 2 NADH + 2 H+ (R00937, EC 1.5.1.3). Catalysed by dihydrofolate reductase: Xfasm12_1503.
Tetrahydrofolate <=> THF-L-glutamate. ATP + Tetrahydrofolate + L-Glutamate <=> ADP + Orthophosphate + THF-L-glutamate (R00942, EC 6.3.2.17). Catalysed by dihydrofolate synthase / folylpolyglutamate synthase: Xfasm12_1026.
Folate => Tetrahydrofolate. Tetrahydrofolate + 2 NADP+ <=> Folate + 2 NADPH + 2 H+ (R00940, EC 1.5.1.3). Catalysed by dihydrofolate reductase: Xfasm12_1503.
Dihydrofolate <=> Folate. Dihydrofolate + NADP+ <=> Folate + NADPH + H+ (R02236, EC 1.5.1.3). Catalysed by dihydrofolate reductase: Xfasm12_1503.
UDP-glucuronate <=> UDP-D-galacturonate (R01385, EC 5.1.3.6). Catalysed by UDP-glucuronate 4-epimerase: Xfasm12_1471.
4-Amino-5-hydroxymethyl-2-methylpyrimidine => 4-Amino-2-methyl-5-(phosphooxymethyl)pyrimidine. ATP + 4-Amino-5-hydroxymethyl-2-methylpyrimidine <=> ADP + 4-Amino-2-methyl-5-(phosphooxymethyl)pyrimidine (R03471, EC 2.7.1.49). Catalysed by hydroxymethylpyrimidine/phosphomethylpyrimidine kinase: Xfasm12_1688.
Enzyme N6-(dihydrolipoyl)lysine <=> Enzyme N6-(lipoyl)lysine. Enzyme N6-(dihydrolipoyl)lysine + NAD+ <=> Enzyme N6-(lipoyl)lysine + NADH + H+ (R07618, EC 1.8.1.4). Catalysed by dihydrolipoyl dehydrogenase: Xfasm12_0886, Xfasm12_1981.
L-Methionine => S-Adenosyl-L-methionine. Orthophosphate + Diphosphate + S-Adenosyl-L-methionine <=> ATP + L-Methionine + H2O (R00177, EC 2.5.1.6). Catalysed by S-adenosylmethionine synthetase: Xfasm12_1840.
Nicotinamide => Nicotinate. Nicotinamide + H2O <=> Nicotinate + Ammonia (R01268, EC 3.5.1.19). Catalysed by nicotinamidase/pyrazinamidase: Xfasm12_1467.
Nicotinate => Nicotinate D-ribonucleotide. Nicotinate D-ribonucleotide + Diphosphate + ADP + Orthophosphate <=> Nicotinate + 5-Phospho-alpha-D-ribose 1-diphosphate + ATP + H2O + H+ (R01724, EC 6.3.4.21). Catalysed by nicotinate phosphoribosyltransferase: Xfasm12_0442.
Biopterin => Tetrahydrobiopterin. Tetrahydrobiopterin + 2 NADP+ <=> Biopterin + 2 NADPH + 2 H+ (R01812, EC 1.5.1.33). Catalysed by pteridine reductase: Xfasm12_0800.
Biopterin => 7,8-Dihydrobiopterin. 7,8-Dihydrobiopterin + NADP+ <=> Biopterin + NADPH + H+ (R12644, EC 1.5.1.33). Catalysed by pteridine reductase: Xfasm12_0800.
7,8-Dihydrobiopterin => Tetrahydrobiopterin. Tetrahydrobiopterin + NADP+ <=> 7,8-Dihydrobiopterin + NADPH + H+ (R11765, EC 1.5.1.3, 1.5.1.33). Catalysed by dihydrofolate reductase: Xfasm12_1503; pteridine reductase: Xfasm12_0800.
THF-polyglutamate <=> THF-polyglutamate. ATP + THF-polyglutamate(n) + L-Glutamate <=> ADP + Orthophosphate + THF-polyglutamate(n+1) (R04241, EC 6.3.2.17). Catalysed by dihydrofolate synthase / folylpolyglutamate synthase: Xfasm12_1026.

[Modules complete in this genome]
Tetrahydrofolate biosynthesis, GTP => THF (M00126)
Adenine ribonucleotide biosynthesis, IMP => ADP,ATP (M00049)
Pyrimidine ribonucleotide biosynthesis, UMP => UDP/UTP,CDP/CTP (M00052)
NAD biosynthesis, aspartate => quinolinate => NAD (M00115)
Glutathione biosynthesis, glutamate => glutathione (M00118)
Coenzyme A biosynthesis, pantothenate => CoA (M00120)
Heme biosynthesis, plants and bacteria, glutamate => heme (M00121)
Biotin biosynthesis, pimeloyl-ACP/CoA => biotin (M00123)
Siroheme biosynthesis, glutamyl-tRNA => siroheme (M00846)
Lipoic acid biosynthesis, plants and bacteria, octanoyl-ACP => dihydrolipoyl-E2/H (M00881)
